Cardiolipin Biosynthesis CL(i-13:0/a-15:0/i-22:0/i-17:0)[rac] (PW430816)

Organism: Mus musculus
Category: Metabolic
Propagated by homology from PW370838

Reactions among these elements
1. Dihydroxyacetone phosphate + NADH => Glycerol 3-phosphate + NAD; catalyst: Glycerol-3-phosphate dehydrogenase [NAD(+)], cytoplasmic (Gpd1)
2. Isotridecanoyl-CoA + Glycerol 3-phosphate => Coenzyme A + LysoPA(i-13:0/0:0); catalyst: Glycerol-3-phosphate acyltransferase
3. LysoPA(i-13:0/0:0) + Anteisopentadecanoyl-CoA => PA(i-13:0/a-15:0) + Coenzyme A; catalyst: 1-Acyl-sn-glycerol-3-phosphate acyltransferase epsilon
4. Cytidine triphosphate + PA(i-13:0/a-15:0) => Pyrophosphate + CDP-DG(i-13:0/a-15:0); catalyst: Phosphatidate cytidylyltransferase 2
5. CDP-DG(i-13:0/a-15:0) + Glycerol 3-phosphate => PGP(i-13:0/a-15:0) + Cytidine monophosphate; catalyst: CDP-diacylglycerol--glycerol-3-phosphate 3-phosphatidyltransferase, mitochondrial

Proteins
Glycerol-3-phosphate dehydrogenase [NAD(+)], cytoplasmic (Gpd1, P13707); Glycerol-3-phosphate dehydrogenase [NAD(+)], cytoplasmic (Gpd1, Q5DTS5); 1-Acyl-sn-glycerol-3-phosphate acyltransferase epsilon (Agpat5, Q9D1E8); 1-acyl-sn-glycerol-3-phosphate acyltransferase epsilon (Agpat5, Q8CGN6); Phosphatidate cytidylyltransferase 2 (Cds2, Q99L43); Phosphatidate cytidylyltransferase 2 (Cds2, Q6NSU1); CDP-diacylglycerol--glycerol-3-phosphate 3-phosphatidyltransferase, mitochondrial (Pgs1, Q8BHF7); CDP-diacylglycerol--glycerol-3-phosphate 3-phosphatidyltransferase, mitochondrial (Pgs1, Q8R4R7); Phosphatidylglycerophosphatase and protein-tyrosine phosphatase 1 (Ptpmt1, Q66GT5); Phosphatidylglycerophosphatase and protein-tyrosine phosphatase 1 (Ptpmt1, Q9D622); Glycerol-3-phosphate acyltransferase; Cardiolipin synthase

Genes in the diagram
Gpam, Crls1

Metabolites
Anteisopentadecanoyl-CoA; CDP-DG(i-13:0/a-15:0); CDP-DG(i-22:0/i-17:0); Coenzyme A; Cytidine monophosphate; Cytidine triphosphate; Dihydroxyacetone phosphate; Glycerol 3-phosphate; Hydrogen Ion; Isotridecanoyl-CoA; LysoPA(i-13:0/0:0); NAD; NADH; PA(i-13:0/a-15:0); PG(16:0/16:0); PGP(i-13:0/a-15:0); Phosphate; Pyrophosphate; Water

Summary
Cardiolipin (CL) is an important component of the inner mitochondrial membrane where it constitutes about 20% of the total lipid composition. It is essential for the optimal function of numerous enzymes that are involved in mitochondrial energy metabolism (Wikipedia). Cardiolipin biosynthesis occurs mainly in the mitochondria, but there also exists an alternative synthesis route for CDP-diacylglycerol that takes place in the endoplasmic reticulum. This second route may supplement this pathway. All membrane-localized enzymes are coloured dark green in the image. First, dihydroxyacetone phosphate (or glycerone phosphate) from glycolysis is used by the cytosolic enzyme glycerol-3-phosphate dehydrogenase [NAD(+)] to synthesize sn-glycerol 3-phosphate. Second, the mitochondrial outer membrane enzyme glycerol-3-phosphate acyltransferase esterifies an acyl-group to the sn-1 position of sn-glycerol 3-phosphate to form 1-acyl-sn-glycerol 3-phosphate (lysophosphatidic acid or LPA). Third, the enzyme 1-acyl-sn-glycerol-3-phosphate acyltransferase converts LPA into phosphatidic acid (PA or 1,2-diacyl-sn-glycerol 3-phosphate) by esterifying an acyl-group to the sn-2 position of the glycerol backbone. PA is then transferred to the inner mitochondrial membrane to continue cardiolipin synthesis. Fourth, magnesium-dependent phosphatidate cytidylyltransferase catalyzes the conversion of PA into CDP-diacylglycerol. Fifth, CDP-diacylglycerol--glycerol-3-phosphate 3-phosphatidyltransferase synthesizes phosphatidylglycerophosphate (PGP). Sixth, phosphatidylglycerophosphatase and protein-tyrosine phosphatase dephosphorylates PGP to form phosphatidylglycerol (PG). Last, cardiolipin synthase catalyzes the synthesis of cardiolipin by transferring a phosphatidyl group from a second CDP-diacylglycerol to PG. It requires a divalent metal cation cofactor.